A KEGG organism pathway
Organism: Limnohabitans sp. TEGF004 (Prokaryotes > Bacteria > Betaproteobacteria > Limnohabitans)
Projected from a reference pathway through KEGG orthologs, so not all of it need apply to this organism.
Only part of this genome's gene assignments is listed here.

Reaction sequence 1
Step 1: Phosphoenolpyruvate + CO2 => Oxaloacetate. Orthophosphate + Oxaloacetate <=> H2O + Phosphoenolpyruvate + CO2 (R00345, EC 4.1.1.31). Catalysed by phosphoenolpyruvate carboxylase: ppc (LTEGF4_11640).
Step 2: Oxaloacetate => (S)-Malate. (S)-Malate + NAD+ <=> Oxaloacetate + NADH + H+ (R00342, EC 1.1.1.37). Catalysed by malate dehydrogenase: mdh (LTEGF4_18480).

Reaction sequence 2 (genes listed for only part of it)
Step 1: CO2 + D-Ribulose 1,5-bisphosphate => 3-Phospho-D-glycerate. Reaction R00024.
Step 2: 3-Phospho-D-glycerate => 3-Phospho-D-glyceroyl phosphate. ATP + 3-Phospho-D-glycerate <=> ADP + 3-Phospho-D-glyceroyl phosphate (R01512, EC 2.7.2.3). Catalysed by phosphoglycerate kinase: pgk (LTEGF4_24440).
Step 3: 3-Phospho-D-glyceroyl phosphate => D-Glyceraldehyde 3-phosphate. D-Glyceraldehyde 3-phosphate + Orthophosphate + NAD+ <=> 3-Phospho-D-glyceroyl phosphate + NADH + H+ (R01061, EC 1.2.1.12). Catalysed by glyceraldehyde 3-phosphate dehydrogenase (phosphorylating): gapA_1 (LTEGF4_25330), gapA_2 (LTEGF4_25340).
Step 4: D-Glyceraldehyde 3-phosphate <=> Glycerone phosphate (R01015, EC 5.3.1.1). Catalysed by triosephosphate isomerase (TIM): tpiA (LTEGF4_07190).
Step 5: D-Glyceraldehyde 3-phosphate + Glycerone phosphate => D-Fructose 1,6-bisphosphate. D-Fructose 1,6-bisphosphate <=> Glycerone phosphate + D-Glyceraldehyde 3-phosphate (R01068, EC 4.1.2.13). Catalysed by fructose-bisphosphate aldolase, class II: cbbA (LTEGF4_24400).
Step 6: D-Fructose 1,6-bisphosphate => D-Fructose 6-phosphate. D-Fructose 1,6-bisphosphate + H2O <=> D-Fructose 6-phosphate + Orthophosphate (R00762, EC 3.1.3.11). Catalysed by fructose-1,6-bisphosphatase I: fbp (LTEGF4_06160).
Step 7: D-Fructose 6-phosphate + D-Glyceraldehyde 3-phosphate => D-Erythrose 4-phosphate + D-Xylulose 5-phosphate. Reaction R01067.
Step 8: D-Erythrose 4-phosphate + Glycerone phosphate => Sedoheptulose 1,7-bisphosphate. Sedoheptulose 1,7-bisphosphate <=> Glycerone phosphate + D-Erythrose 4-phosphate (R01829, EC 4.1.2.13). Catalysed by fructose-bisphosphate aldolase, class II: cbbA.
Step 9: From the product of step 7: D-Erythrose 4-phosphate + D-Fructose 6-phosphate => Sedoheptulose 7-phosphate + D-Glyceraldehyde 3-phosphate. Sedoheptulose 7-phosphate + D-Glyceraldehyde 3-phosphate <=> D-Erythrose 4-phosphate + D-Fructose 6-phosphate (R08575, EC 2.2.1.2). Catalysed by transaldolase: tal (LTEGF4_02900).
Step 10: From the product of step 8: Sedoheptulose 1,7-bisphosphate => Sedoheptulose 7-phosphate. Reaction R01845.
Step 11: Sedoheptulose 7-phosphate + D-Glyceraldehyde 3-phosphate => D-Ribose 5-phosphate + D-Xylulose 5-phosphate. Reaction R01641.
Step 12: D-Ribose 5-phosphate <=> D-Ribulose 5-phosphate (R01056, EC 5.3.1.6). Catalysed by ribose 5-phosphate isomerase A: rpiA (LTEGF4_10760).
Step 13: From the product of step 11: D-Xylulose 5-phosphate => D-Ribulose 5-phosphate. D-Ribulose 5-phosphate <=> D-Xylulose 5-phosphate (R01529, EC 5.1.3.1). Catalysed by ribulose-phosphate 3-epimerase: rpe (LTEGF4_23670).
Step 14: D-Ribulose 5-phosphate => D-Ribulose 1,5-bisphosphate. Reaction R01523.

This pathway is Carbon fixation in photosynthetic organisms - Limnohabitans sp. TEGF004.
KEGG pathway limt00710
Class: Metabolism > Energy metabolism

Modules complete in this genome
- CAM (Crassulacean acid metabolism), dark (M00168)
